Transport, Inner Membrane in an organism or community that the file does not name (part 2 of 2)
Subsystem of SRR9222419.asm1 (Gibbons-Lab/2021_microbiome_course_data), a genome-scale metabolic model of an organism or community that the file does not name. It holds 257 reactions and 168 genes.
The model file names no subsystems; reactions are grouped by the subsystem or pathway that their identifiers have in BiGG, VMH, KEGG or MetaCyc, so a group may be only a fragment of its pathway.

135. Magnesium transport in via proton symport (periplasm) (MGt2pp)
   H+ [periplasm] + Magnesium [periplasm] -> H+ [cytosol] + Magnesium [cytosol]
   Genes: k141_199_6
   MetaNetX MNXR101553

136. Methanesulfonate transport via ABC system (periplasm) (MSO3abcpp)
   ATP [cytosol] + H2O [cytosol] + Methanesulfonate [periplasm] -> ADP [cytosol] + H+ [cytosol] + Methanesulfonate [cytosol] + Phosphate [cytosol]
   Genes: k141_386_133 or k141_386_32 or k141_69_37 or (k141_232_2 and k141_386_133) or (k141_31_77 and k141_386_133) or (k141_345_15 and k141_386_133)
   MetaNetX MNXR101741

137. Passive diffusion (M_XYLtpp)
   M-Xylene [periplasm] <-> M-Xylene [cytosol]
   MetaNetX MNXR101794

138. Nitrogen exchange, diffusion (periplasm) (N2trpp)
   Nitrogen [periplasm] <-> Nitrogen [cytosol]
   MetaNetX MNXR101799

139. Ammonia transport out via proton antiport (NH4t3pp)
   H+ [periplasm] + Ammonium [cytosol] -> H+ [cytosol] + Ammonium [periplasm]
   Genes: k141_349_17

140. NMN permease (periplasm) (NMNPtpp)
   NMN [periplasm] -> NMN [cytosol]
   Genes: k141_186_2
   Rhea 28482, 28483; MetaNetX MNXR101972

141. Nitrate transport via ABC system (periplasm) (NO3abcpp), EC 3.6.3.26
   ATP [cytosol] + H2O [cytosol] + Nitrate [periplasm] -> ADP [cytosol] + H+ [cytosol] + Nitrate [cytosol] + Phosphate [cytosol]
   Genes: k141_200_6 or k141_386_32 or k141_69_37 or (k141_386_32 and k141_386_33) or (k141_386_32 and k141_69_37) or (k141_386_32 and k141_386_33 and k141_69_37)
   Rhea 13181, 13182; MetaNetX MNXR101991

142. Ornithine transport via ABC system (periplasm) (ORNabcpp), EC 3.6.3.21
   ATP [cytosol] + H2O [cytosol] + Ornithine [periplasm] -> ADP [cytosol] + H+ [cytosol] + Ornithine [cytosol] + Phosphate [cytosol]
   Genes: k141_196_148 or k141_45_11 or (k141_293_22 and k141_45_11) or (k141_312_6 and k141_45_11) or (k141_293_20 and k141_452_13 and k141_45_11)
   Rhea 29883, 29884; MetaNetX MNXR102222

143. Phosphatidate transport via ABC system (n-C12:0, periplasm) (PA120abcpp)
   ATP [cytosol] + H2O [cytosol] + 1,2-didodecanoyl-sn-glycerol 3-phosphate [cytosol] -> ADP [cytosol] + H+ [cytosol] + 1,2-didodecanoyl-sn-glycerol 3-phosphate [periplasm] + Phosphate [cytosol]
   Genes: k141_46_32
   MetaNetX MNXR102304

144. Phosphatidate transport via ABC system (n-C14:0, periplasm) (PA140abcpp)
   ATP [cytosol] + H2O [cytosol] + 1,2-ditetradecanoyl-sn-glycerol 3-phosphate [cytosol] -> ADP [cytosol] + H+ [cytosol] + 1,2-ditetradecanoyl-sn-glycerol 3-phosphate [periplasm] + Phosphate [cytosol]
   Genes: k141_46_32
   MetaNetX MNXR102305

145. Phosphatidate transport via ABC system (n-C14:1, periplasm) (PA141abcpp)
   ATP [cytosol] + H2O [cytosol] + 1,2-ditetradec-7-enoyl-sn-glycerol 3-phosphate [cytosol] -> ADP [cytosol] + H+ [cytosol] + 1,2-ditetradec-7-enoyl-sn-glycerol 3-phosphate [periplasm] + Phosphate [cytosol]
   Genes: k141_46_32
   MetaNetX MNXR102306

146. Phosphatidate transport via ABC system (n-C16:0, periplasm) (PA160abcpp)
   ATP [cytosol] + H2O [cytosol] + 1,2-dihexadecanoyl-sn-glycerol 3-phosphate [cytosol] -> ADP [cytosol] + H+ [cytosol] + 1,2-dihexadecanoyl-sn-glycerol 3-phosphate [periplasm] + Phosphate [cytosol]
   Genes: k141_46_32
   MetaNetX MNXR102307

147. Phosphatidate transport via ABC system (n-C16:1, periplasm) (PA161abcpp)
   ATP [cytosol] + H2O [cytosol] + 1,2-dihexadec-9-enoyl-sn-glycerol 3-phosphate [cytosol] -> ADP [cytosol] + H+ [cytosol] + 1,2-dihexadec-9-enoyl-sn-glycerol 3-phosphate [periplasm] + Phosphate [cytosol]
   Genes: k141_46_32
   MetaNetX MNXR102308

148. Phosphatidate transport via ABC system (n-C18:0, periplasm) (PA180abcpp)
   ATP [cytosol] + H2O [cytosol] + 1,2-dioctadecanoyl-sn-glycerol 3-phosphate [cytosol] -> ADP [cytosol] + H+ [cytosol] + 1,2-dioctadecanoyl-sn-glycerol 3-phosphate [periplasm] + Phosphate [cytosol]
   Genes: k141_46_32
   MetaNetX MNXR102309

149. Phosphatidate transport via ABC system (n-C18:1, periplasm) (PA181abcpp)
   ATP [cytosol] + H2O [cytosol] + 1,2-dioctadec-11-enoyl-sn-glycerol 3-phosphate [cytosol] -> ADP [cytosol] + H+ [cytosol] + 1,2-dioctadec-11-enoyl-sn-glycerol 3-phosphate [periplasm] + Phosphate [cytosol]
   Genes: k141_46_32
   MetaNetX MNXR102310

150. Phosphatidylethanolamine transport via ABC system (n-C12:0, periplasm) (PE120abcpp)
   ATP [cytosol] + H2O [cytosol] + Phosphatidylethanolamine (didodecanoyl, n-C12:0) [cytosol] -> ADP [cytosol] + H+ [cytosol] + Phosphatidylethanolamine (didodecanoyl, n-C12:0) [periplasm] + Phosphate [cytosol]
   Genes: k141_46_32
   MetaNetX MNXR102441

151. Phosphatidylethanolamine transport via ABC system (n-C14:0, periplasm) (PE140abcpp)
   ATP [cytosol] + H2O [cytosol] + Phosphatidylethanolamine (ditetradecanoyl, n-C14:0) [cytosol] -> ADP [cytosol] + H+ [cytosol] + Phosphatidylethanolamine (ditetradecanoyl, n-C14:0) [periplasm] + Phosphate [cytosol]
   Genes: k141_46_32
   MetaNetX MNXR102442

152. Phosphatidylethanolamine transport via ABC system (n-C14:1, periplasm) (PE141abcpp)
   ATP [cytosol] + H2O [cytosol] + Phosphatidylethanolamine (ditetradec-7-enoyl, n-C14:1) [cytosol] -> ADP [cytosol] + H+ [cytosol] + Phosphatidylethanolamine (ditetradec-7-enoyl, n-C14:1) [periplasm] + Phosphate [cytosol]
   Genes: k141_46_32
   MetaNetX MNXR102443

153. Phosphatidylethanolamine transport via ABC system (n-C16:0, periplasm) (PE160abcpp)
   ATP [cytosol] + H2O [cytosol] + Phosphatidylethanolamine (dihexadecanoyl, n-C16:0) [cytosol] -> ADP [cytosol] + H+ [cytosol] + Phosphatidylethanolamine (dihexadecanoyl, n-C16:0) [periplasm] + Phosphate [cytosol]
   Genes: k141_46_32
   MetaNetX MNXR102444

154. Phosphatidylethanolamine transport via ABC system (n-C16:1, periplasm) (PE161abcpp)
   ATP [cytosol] + H2O [cytosol] + Phosphatidylethanolamine (dihexadec-9enoyl, n-C16:1) [cytosol] -> ADP [cytosol] + H+ [cytosol] + Phosphatidylethanolamine (dihexadec-9enoyl, n-C16:1) [periplasm] + Phosphate [cytosol]
   Genes: k141_46_32
   MetaNetX MNXR102445

155. Phosphatidylethanolamine transport via ABC system (n-C18:0, periplasm) (PE180abcpp)
   ATP [cytosol] + H2O [cytosol] + Phosphatidylethanolamine (dioctadecanoyl, n-C18:0) [cytosol] -> ADP [cytosol] + H+ [cytosol] + Phosphatidylethanolamine (dioctadecanoyl, n-C18:0) [periplasm] + Phosphate [cytosol]
   Genes: k141_46_32
   MetaNetX MNXR102450

156. Phosphatidylethanolamine transport via ABC system (n-C18:1, periplasm) (PE181abcpp)
   ATP [cytosol] + H2O [cytosol] + Phosphatidylethanolamine (dioctadec-11-enoyl, n-C18:1) [cytosol] -> ADP [cytosol] + H+ [cytosol] + Phosphatidylethanolamine (dioctadec-11-enoyl, n-C18:1) [periplasm] + Phosphate [cytosol]
   Genes: k141_46_32
   MetaNetX MNXR102459

157. Phosphatidylglycerol transport via ABC system (n-C12:0, periplasm) (PG120abcpp)
   ATP [cytosol] + H2O [cytosol] + Phosphatidylglycerol (didodecanoyl, n-C12:0) [cytosol] -> ADP [cytosol] + H+ [cytosol] + Phosphatidylglycerol (didodecanoyl, n-C12:0) [periplasm] + Phosphate [cytosol]
   Genes: k141_46_32
   MetaNetX MNXR102516

158. Phosphatidylglycerol transport via ABC system (n-C14:0, periplasm) (PG140abcpp)
   ATP [cytosol] + H2O [cytosol] + Phosphatidylglycerol (ditetradecanoyl, n-C14:0) [cytosol] -> ADP [cytosol] + H+ [cytosol] + Phosphatidylglycerol (ditetradecanoyl, n-C14:0) [periplasm] + Phosphate [cytosol]
   Genes: k141_46_32
   MetaNetX MNXR102517

159. Phosphatidylglycerol transport via ABC system (n-C14:1, periplasm) (PG141abcpp)
   ATP [cytosol] + H2O [cytosol] + Phosphatidylglycerol (ditetradec-7-enoyl, n-C14:1) [cytosol] -> ADP [cytosol] + H+ [cytosol] + Phosphatidylglycerol (ditetradec-7-enoyl, n-C14:1) [periplasm] + Phosphate [cytosol]
   Genes: k141_46_32
   MetaNetX MNXR102518

160. Phosphatidylglycerol transport via ABC system (n-C16:0, periplasm) (PG160abcpp)
   ATP [cytosol] + H2O [cytosol] + Phosphatidylglycerol (dihexadecanoyl, n-C16:0) [cytosol] -> ADP [cytosol] + H+ [cytosol] + Phosphatidylglycerol (dihexadecanoyl, n-C16:0) [periplasm] + Phosphate [cytosol]
   Genes: k141_46_32
   MetaNetX MNXR102519

161. Phosphatidylglycerol transport via ABC system (n-C16:1, periplasm) (PG161abcpp)
   ATP [cytosol] + H2O [cytosol] + Phosphatidylglycerol (dihexadec-9-enoyl, n-C16:1) [cytosol] -> ADP [cytosol] + H+ [cytosol] + Phosphatidylglycerol (dihexadec-9-enoyl, n-C16:1) [periplasm] + Phosphate [cytosol]
   Genes: k141_46_32
   MetaNetX MNXR102520

162. Phosphatidylglycerol transport via ABC system (n-C18:0, periplasm) (PG180abcpp)
   ATP [cytosol] + H2O [cytosol] + Phosphatidylglycerol (dioctadecanoyl, n-C18:0) [cytosol] -> ADP [cytosol] + H+ [cytosol] + Phosphatidylglycerol (dioctadecanoyl, n-C18:0) [periplasm] + Phosphate [cytosol]
   Genes: k141_46_32
   MetaNetX MNXR102521

163. Phosphatidylglycerol transport via ABC system (n-C18:1, periplasm) (PG181abcpp)
   ATP [cytosol] + H2O [cytosol] + Phosphatidylglycerol (dioctadec-11-enoyl, n-C18:1) [cytosol] -> ADP [cytosol] + H+ [cytosol] + Phosphatidylglycerol (dioctadec-11-enoyl, n-C18:1) [periplasm] + Phosphate [cytosol]
   Genes: k141_46_32
   MetaNetX MNXR102524

164. Phosphatidylglycerophosphate transport via ABC system (n-C12:0, periplasm) (PGP120abcpp)
   ATP [cytosol] + H2O [cytosol] + Phosphatidylglycerophosphate (didodecanoyl, n-C12:0) [cytosol] -> ADP [cytosol] + H+ [cytosol] + Phosphatidylglycerophosphate (didodecanoyl, n-C12:0) [periplasm] + Phosphate [cytosol]
   Genes: k141_46_32
   MetaNetX MNXR102550

165. Phosphatidylglycerophosphate transport via ABC system (n-C14:0, periplasm) (PGP140abcpp)
   ATP [cytosol] + H2O [cytosol] + Phosphatidylglycerophosphate (ditetradecanoyl, n-C14:0) [cytosol] -> ADP [cytosol] + H+ [cytosol] + Phosphatidylglycerophosphate (ditetradecanoyl, n-C14:0) [periplasm] + Phosphate [cytosol]
   Genes: k141_46_32
   MetaNetX MNXR102551

166. Phosphatidylglycerophosphate transport via ABC system (n-C14:1, periplasm) (PGP141abcpp)
   ATP [cytosol] + H2O [cytosol] + Phosphatidylglycerophosphate (ditetradec-7-enoyl, n-C14:1) [cytosol] -> ADP [cytosol] + H+ [cytosol] + Phosphatidylglycerophosphate (ditetradec-7-enoyl, n-C14:1) [periplasm] + Phosphate [cytosol]
   Genes: k141_46_32
   MetaNetX MNXR102552

167. Phosphatidylglycerophosphate transport via ABC system (n-C16:0, periplasm) (PGP160abcpp)
   ATP [cytosol] + H2O [cytosol] + Phosphatidylglycerophosphate (dihexadecanoyl, n-C16:0) [cytosol] -> ADP [cytosol] + H+ [cytosol] + Phosphatidylglycerophosphate (dihexadecanoyl, n-C16:0) [periplasm] + Phosphate [cytosol]
   Genes: k141_46_32
   MetaNetX MNXR102553

168. Phosphatidylglycerophosphate transport via ABC system (n-C16:1, periplasm) (PGP161abcpp)
   ATP [cytosol] + H2O [cytosol] + Phosphatidylglycerophosphate (dihexadec-9-enoyl, n-C16:1) [cytosol] -> ADP [cytosol] + H+ [cytosol] + Phosphatidylglycerophosphate (dihexadec-9-enoyl, n-C16:1) [periplasm] + Phosphate [cytosol]
   Genes: k141_46_32
   MetaNetX MNXR102554

169. Phosphatidylglycerophosphate transport via ABC system (n-C18:0, periplasm) (PGP180abcpp)
   ATP [cytosol] + H2O [cytosol] + Phosphatidylglycerophosphate (dioctadecanoyl, n-C18:0) [cytosol] -> ADP [cytosol] + H+ [cytosol] + Phosphatidylglycerophosphate (dioctadecanoyl, n-C18:0) [periplasm] + Phosphate [cytosol]
   Genes: k141_46_32
   MetaNetX MNXR102555

170. Phosphatidylglycerophosphate transport via ABC system (n-C18:1, periplasm) (PGP181abcpp)
   ATP [cytosol] + H2O [cytosol] + Phosphatidylglycerophosphate (dioctadec-11-enoyl, n-C18:1) [cytosol] -> ADP [cytosol] + H+ [cytosol] + Phosphatidylglycerophosphate (dioctadec-11-enoyl, n-C18:1) [periplasm] + Phosphate [cytosol]
   Genes: k141_46_32
   MetaNetX MNXR102558

171. Phosphate transport in via three Na+ symporter (periplasm) (PIt7ipp)
   3 Sodium [periplasm] + Phosphate [periplasm] -> 3 Sodium [cytosol] + Phosphate [cytosol]
   Genes: k141_196_88
   MetaNetX MNXR102874

172. Inorganic diphosphatase (one proton translocation) (periplasm) (PPA_1pp), EC 3.6.1.1
   H2O [cytosol] + Diphosphate [cytosol] -> H+ [periplasm] + 2 Phosphate [cytosol]
   Genes: k141_187_4
   Rhea 24576, 24577; KEGG R00004; MetaNetX MNXR100808

173. Na+/Propionate symporter (periplasm) (PPAt4pp)
   Sodium [periplasm] + Propionate (n-C3:0) [periplasm] -> Sodium [cytosol] + Propionate (n-C3:0) [cytosol]
   MetaNetX MNXR103093

174. Propanol transport in via proton symport (periplasm) (PPOHt2pp)
   H+ [periplasm] + 1-Propanol [periplasm] -> H+ [cytosol] + 1-Propanol [cytosol]
   MetaNetX MNXR103124

175. L-Prolinylglycine (Pro-Gly) transport via ABC system (periplasm) (PROGLYabcpp)
   ATP [cytosol] + H2O [cytosol] + L-Prolinylglycine [periplasm] -> ADP [cytosol] + H+ [cytosol] + Phosphate [cytosol] + L-Prolinylglycine [cytosol]
   Genes: (k141_232_78 and k141_232_79 and k141_232_80 and k141_232_81) or (k141_20_13 and k141_232_78 and k141_232_79 and k141_232_80 and k141_232_81) or (k141_232_77 and k141_232_78 and k141_232_79 and k141_232_80 and k141_232_81) or (k141_232_78 and k141_232_79 and k141_232_80 and k141_232_81 and k141_91_10)
   MetaNetX MNXR103190

176. L-proline transport via ABC system (periplasm) (PROabcpp)
   ATP [cytosol] + H2O [cytosol] + L-Proline [periplasm] -> ADP [cytosol] + H+ [cytosol] + Phosphate [cytosol] + L-Proline [cytosol]
   Genes: k141_166_8 or k141_56_31 or (k141_312_7 and k141_45_12) or (k141_56_31 and k141_56_32)
   Rhea 29815, 29816; MetaNetX MNXR103210

177. Pseudouridine transport via permease (PSURItpp)
   Pseudouridine [periplasm] -> Pseudouridine [cytosol]
   Genes: k141_432_166

178. Putrescine transport via ABC system (periplasm) (PTRCabcpp), EC 3.6.3.31
   ATP [cytosol] + H2O [cytosol] + Putrescine [periplasm] -> ADP [cytosol] + H+ [cytosol] + Phosphate [cytosol] + Putrescine [cytosol]
   Genes: k141_206_11 or k141_31_14 or (k141_206_11 and k141_31_16) or (k141_206_11 and k141_206_13 and k141_3_21) or (k141_206_11 and k141_31_15 and k141_3_22) or (k141_31_14 and k141_31_15 and k141_31_16) or (k141_31_14 and k141_31_15 and k141_31_16 and k141_31_17) or (k141_31_14 and k141_31_15 and k141_31_16 and k141_3_24)
   Rhea 29995, 29996; MetaNetX MNXR103338

179. Putrescine transport in via proton symport (PTRCt2pp)
   H+ [periplasm] + Putrescine [periplasm] -> H+ [cytosol] + Putrescine [cytosol]
   Genes: k141_393_2
   Rhea 28891, 28892; MetaNetX MNXR103340

180. Pyruvate transport via sodium symport (PYRt4pp)
   Sodium [periplasm] + Pyruvate [periplasm] -> Sodium [cytosol] + Pyruvate [cytosol]
   MetaNetX MNXR103387

181. P methyltoluene passive diffusion (P_XYLtpp)
   P-methyltoluene [periplasm] -> P-methyltoluene [cytosol]
   MetaNetX MNXR103388

182. R 3 Hydroxy acid transport diffusion C70   periplasm (RHA70tpp)
   3 hydroxyheptanoic acid [periplasm] <-> 3 hydroxyheptanoic acid [cytosol]

183. R 3 Hydroxyphenyl acid transport diffusion C50   periplasm (RHAP50tpp)
   3 Hydroxy 5 phenylpentanoic acic [periplasm] <-> 3 Hydroxy 5 phenylpentanoic acic [cytosol]

184. R 3 Hydroxyphenyl acid transport diffusion C60   periplasm (RHAP60tpp)
   3 Hydroxy 6 phenylhexanoic acid [periplasm] <-> 3 Hydroxy 6 phenylhexanoic acid [cytosol]

185. R 3 Hydroxyphenyl acid transport diffusion C70   periplasm (RHAP70tpp)
   3 Hydroxy 7 phenylheptanoic acid [periplasm] <-> 3 Hydroxy 7 phenylheptanoic acid [cytosol]

186. R 3 Hydroxyphenyl acid transport diffusion C80   periplasm (RHAP80tpp)
   3 Hydroxy 8 phenyloctanoic acid [periplasm] <-> 3 Hydroxy 8 phenyloctanoic acid [cytosol]

187. D-ribose transport via ABC system (periplasm) (RIBabcpp), EC 3.6.3.17
   ATP [cytosol] + H2O [cytosol] + D-Ribose [periplasm] -> ADP [cytosol] + H+ [cytosol] + Phosphate [cytosol] + D-Ribose [cytosol]
   Genes: k141_172_50 or k141_398_82 or k141_69_10 or k141_98_15 or (k141_398_82 and k141_98_15)
   Rhea 29903, 29904; MetaNetX MNXR104034

188. Salmochelin S4 transport via ABC system periplasm (SALCHS4abcpp)
   ATP [cytosol] + H2O [cytosol] + Salmochelin-S4 [cytosol] -> ADP [cytosol] + H+ [cytosol] + Phosphate [cytosol] + Salmochelin-S4 [periplasm]
   Genes: k141_386_143 or k141_452_136
   MetaNetX MNXR104260

189. Sulfite transport via ABC system (periplasm) (SO3abcpp)
   ATP [cytosol] + H2O [cytosol] + Sulfite [periplasm] -> ADP [cytosol] + H+ [cytosol] + Phosphate [cytosol] + Sulfite [cytosol]
   Genes: (k141_206_13 and k141_232_34) or (k141_345_66 and k141_63_2)
   MetaNetX MNXR104458

190. Sulfate transport via sodium symport (SO4t4pp_1)
   Sodium [periplasm] + Sulfate [periplasm] -> Sodium [cytosol] + Sulfate [cytosol]
   Genes: k141_446_8

191. Spermidine transport via ABC system (periplasm) (SPMDabcpp), EC 3.6.3.31
   ATP [cytosol] + H2O [cytosol] + Spermidine [periplasm] -> ADP [cytosol] + H+ [cytosol] + Phosphate [cytosol] + Spermidine [cytosol]
   Genes: k141_206_11 or (k141_206_11 and k141_31_16) or (k141_206_11 and k141_206_13 and k141_3_21) or (k141_206_11 and k141_31_15 and k141_3_22) or (k141_31_14 and k141_31_15 and k141_31_16 and k141_31_17)
   Rhea 29999, 30000; MetaNetX MNXR104494

192. Sucrose transport via PEP:Pyr  (periplasm) (SUCptspp)
   Phosphoenolpyruvate [cytosol] + Sucrose [periplasm] -> Pyruvate [cytosol] + Sucrose 6-phosphate [cytosol]
   Genes: k141_196_165 or (k141_232_22 and k141_232_24) or (k141_232_22 and k141_232_24 and k141_432_111)
   MetaNetX MNXR104643

193. D Tagatose transport via PEPPyr PTS periplasm (TAGptspp)
   Phosphoenolpyruvate [cytosol] + D-Tagatose [periplasm] -> Pyruvate [cytosol] + D-Tagatose-1-phosphate [cytosol]
   Genes: k141_232_24 and k141_3_93
   MetaNetX MNXR104711

194. D-tartrate transport via proton symport (3 H) (periplasm) (TARTt2_3pp)
   3 H+ [periplasm] + D-tartrate [periplasm] -> 3 H+ [cytosol] + D-tartrate [cytosol]
   Genes: k141_431_25
   MetaNetX MNXR104725

195. Taurine transport via ABC system (periplasm) (TAURabcpp), EC 3.6.3.36
   ATP [cytosol] + H2O [cytosol] + Taurine [periplasm] -> ADP [cytosol] + H+ [cytosol] + Phosphate [cytosol] + Taurine [cytosol]
   Genes: k141_386_32 or k141_69_37 or (k141_31_77 and k141_386_133)
   Rhea 14613, 14614; MetaNetX MNXR104732

196. Thymidine transport in via proton symport (periplasm) (THMDt2pp)
   H+ [periplasm] + Thymidine [periplasm] -> H+ [cytosol] + Thymidine [cytosol]
   Genes: k141_292_12 or k141_432_166
   Rhea 29955, 29956; MetaNetX MNXR104818

197. L-threonine transport via ABC system (periplasm) (THRabcpp)
   ATP [cytosol] + H2O [cytosol] + L-Threonine [periplasm] -> ADP [cytosol] + H+ [cytosol] + Phosphate [cytosol] + L-Threonine [cytosol]
   Genes: k141_166_8 or (k141_160_8 and k141_166_8)
   MetaNetX MNXR104849

198. Trinitrotoluene transport via diffusion  periplasm to cytosol  irreversible (TNTtpp)
   2 4 6 Trinitrotoluene [periplasm] -> 2 4 6 Trinitrotoluene [cytosol]

199. Toluene transport in via proton symport (TOLt2pp)
   H+ [periplasm] + Toluene [periplasm] -> H+ [cytosol] + Toluene [cytosol]
   MetaNetX MNXR104916

200. Trehalose transport via PEP:Pyr PTS (periplasm) (TREptspp), EC 2.7.1.69
   Phosphoenolpyruvate [cytosol] + Trehalose [periplasm] -> Pyruvate [cytosol] + Alpha,alpha'-Trehalose 6-phosphate [cytosol]
   Genes: (k141_232_22 and k141_232_24) or (k141_232_22 and k141_3_64) or (k141_232_22 and k141_232_24 and k141_3_64)
   MetaNetX MNXR104931

201. Tetracycline transport (TTRCYCt2pp)
   H+ [periplasm] + Tetracycline [periplasm] -> H+ [cytosol] + Tetracycline [cytosol]

202. Uric acid transporter (URATEtpp)
   H+ [periplasm] + Urate [periplasm] -> H+ [cytosol] + Urate [cytosol]
   Genes: k141_421_46

203. Uracil transport in via proton symport (periplasm) (URAt2pp)
   H+ [periplasm] + Uracil [periplasm] -> H+ [cytosol] + Uracil [cytosol]
   Genes: k141_355_12 or k141_386_68 or k141_421_46
   Rhea 29239, 29240; MetaNetX MNXR105148

204. Urea transport via facilitate diffusion (periplasm) (UREAtpp)
   Urea [periplasm] <-> Urea [cytosol]
   Rhea 32799, 32800; MetaNetX MNXR105156

205. Uridine transport in via proton symport (periplasm) (URIt2pp)
   H+ [periplasm] + Uridine [periplasm] -> H+ [cytosol] + Uridine [cytosol]
   Genes: k141_292_12
   Rhea 29951, 29952; MetaNetX MNXR105166

206. Xanthine transport in via proton symport (periplasm) (XANt2pp)
   H+ [periplasm] + Xanthine [periplasm] -> H+ [cytosol] + Xanthine [cytosol]
   Genes: k141_355_12 or k141_386_68 or k141_421_46
   Rhea 29663, 29664; MetaNetX MNXR105227

207. Xanthine reversible transport (periplasm) (XANtpp)
   Xanthine [periplasm] <-> Xanthine [cytosol]
   MetaNetX MNXR105226

208. Xanthosine transport via proton symport (periplasm) (XTSNt2rpp)
   H+ [periplasm] + Xanthosine [periplasm] -> H+ [cytosol] + Xanthosine [cytosol]
   Genes: k141_292_12
   Rhea 28939, 28940; MetaNetX MNXR105246

209. D-xylose transport via ABC system (periplasm) (XYLabcpp)
   ATP [cytosol] + H2O [cytosol] + D-Xylose [periplasm] -> ADP [cytosol] + H+ [cytosol] + Phosphate [cytosol] + D-Xylose [cytosol]
   Genes: k141_398_82
   Rhea 29899, 29900; MetaNetX MNXR105268

210. D-xylose transport in via proton symport (periplasm) (XYLt2pp)
   H+ [periplasm] + D-Xylose [periplasm] -> H+ [cytosol] + D-Xylose [cytosol]
   Genes: k141_321_5 or k141_442_8
   Rhea 28959, 28960; MetaNetX MNXR105271

211. Autoinducer-2 ABC transporter (AI2abcpp)
   ATP [cytosol] + H2O [cytosol] + (2R,4S)-2-methyl-2,3,3,4-tetrahydroxytetrahydrofuran [periplasm] -> ADP [cytosol] + H+ [cytosol] + (2R,4S)-2-methyl-2,3,3,4-tetrahydroxytetrahydrofuran [cytosol] + Phosphate [cytosol]
   Genes: k141_160_8

212. Quorum signal AI-2 exporter (AI2tpp)
   (2R,4S)-2-methyl-2,3,3,4-tetrahydroxytetrahydrofuran [cytosol] -> (2R,4S)-2-methyl-2,3,3,4-tetrahydroxytetrahydrofuran [periplasm]
   Genes: k141_69_24

213. L-arabinose transport via ABC system (periplasm) (ARBabcpp), EC 3.6.3.17
   L-Arabinose [periplasm] + ATP [cytosol] + H2O [cytosol] -> ADP [cytosol] + L-Arabinose [cytosol] + H+ [cytosol] + Phosphate [cytosol]
   Genes: k141_236_20
   MetaNetX MNXR95935

214. L-arabinose transport via proton antiport (periplasm) (ARBt3ipp)
   L-Arabinose [cytosol] + H+ [periplasm] -> L-Arabinose [periplasm] + H+ [cytosol]
   MetaNetX MNXR95937

215. L-arabinose transport via proton symport (periplasm) (ARBt2rpp)
   L-Arabinose [periplasm] + H+ [periplasm] -> L-Arabinose [cytosol] + H+ [cytosol]
   Genes: k141_321_5
   MetaNetX MNXR95936

216. Arsenate reversible transport via symport (periplasm) (ASO4rt2rpp)
   Arsenate [periplasm] + H+ [periplasm] -> Arsenate [cytosol] + H+ [cytosol]
   Genes: k141_199_11
   MetaNetX MNXR96074

217. Arsenate transporter via sodium antiport (periplasm) (ASO4t4pp)
   Arsenate [cytosol] + Sodium [periplasm] -> Arsenate [periplasm] + Sodium [cytosol]
   MetaNetX MNXR96075

218. Cadmium (Cd+2) transport out via proton antiport (periplasm) (CD2t4pp)
   Cadmium [cytosol] + H+ [periplasm] + Potassium [periplasm] -> Cadmium [periplasm] + H+ [cytosol] + Potassium [cytosol]
   Genes: k141_200_23 or (k141_200_23 and k141_200_24) or (k141_200_23 and k141_432_154) or (k141_200_23 and k141_200_24 and k141_432_154)
   MetaNetX MNXR96498

219. Ammonium transport out via K+ antiport (periplasm) (NH4t4pp)
   Potassium [cytosol] + Ammonium [periplasm] -> Potassium [periplasm] + Ammonium [cytosol]
   Genes: k141_450_2
   MetaNetX MNXR101952

220. Cobalt transport out via proton antiporter (periplasm) (COBALTt4pp)
   Co2+ [cytosol] + H+ [periplasm] + Potassium [periplasm] -> Co2+ [periplasm] + H+ [cytosol] + Potassium [cytosol]
   Genes: k141_200_23 or (k141_200_23 and k141_200_24) or (k141_200_23 and k141_432_154) or (k141_200_23 and k141_200_24 and k141_432_154)
   MetaNetX MNXR96822

221. Iron(II) transport out via antiport (periplasm) (FE2t4pp)
   Fe2+ [cytosol] + H+ [periplasm] + Potassium [periplasm] -> Fe2+ [periplasm] + H+ [cytosol] + Potassium [cytosol]
   Genes: k141_200_23 or (k141_200_23 and k141_200_24) or (k141_200_23 and k141_432_154) or (k141_200_23 and k141_200_24 and k141_432_154)
   MetaNetX MNXR99507

222. Iron (II) transport via ABC system (GTP) (periplasm) (FE2Gabcpp)
   Fe2+ [periplasm] + GTP [cytosol] + H2O [cytosol] -> Fe2+ [cytosol] + GDP [cytosol] + H+ [cytosol] + Phosphate [cytosol]
   Genes: k141_370_6 or k141_386_24
   MetaNetX MNXR99502

223. H+/K+ gastric/non-gastric P-ATPase and ABC ATPase (periplasm) (HKtpp), EC 3.6.3.10, 3.6.3.12
   ATP [cytosol] + H2O [cytosol] + Potassium [periplasm] -> ADP [cytosol] + H+ [periplasm] + Potassium [cytosol] + Phosphate [cytosol]
   Genes: k141_56_27 and k141_56_28
   Rhea 16777, 16778; MetaNetX MNXR100657

224. Nickel transport out via antiport (periplasm) (NI2t4pp)
   H+ [periplasm] + Potassium [periplasm] + Nickel [cytosol] -> H+ [cytosol] + Potassium [cytosol] + Nickel [periplasm]
   Genes: k141_200_23 or (k141_200_23 and k141_200_24) or (k141_200_23 and k141_432_154) or (k141_200_23 and k141_200_24 and k141_432_154)
   MetaNetX MNXR101957

225. Zinc transport out via antiport (periplasm) (ZN2t4pp)
   H+ [periplasm] + Potassium [periplasm] + Zinc [cytosol] -> H+ [cytosol] + Potassium [cytosol] + Zinc [periplasm]
   Genes: k141_200_23 or (k141_200_23 and k141_200_24) or (k141_200_23 and k141_432_154) or (k141_200_23 and k141_200_24 and k141_432_154)
   MetaNetX MNXR105279

226. D-carnitine transport via ABC system (periplasm) (CRNDabcpp)
   ATP [cytosol] + D-Carnitine [periplasm] + H2O [cytosol] -> ADP [cytosol] + D-Carnitine [cytosol] + H+ [cytosol] + Phosphate [cytosol]
   Genes: k141_56_31 and k141_56_32
   MetaNetX MNXR96902

227. L-carnitine/D-carnitine antiporter (periplasm) (CRNt8pp)
   D-Carnitine [cytosol] + L-Carnitine [periplasm] -> D-Carnitine [periplasm] + L-Carnitine [cytosol]
   MetaNetX MNXR96909

228. Chromate transport via ABC system (periplasm) (CRO4abcpp)
   ATP [cytosol] + Chromate [periplasm] + H2O [cytosol] -> ADP [cytosol] + Chromate [cytosol] + H+ [cytosol] + Phosphate [cytosol]
   Genes: (k141_206_13 and k141_232_34) or (k141_345_66 and k141_63_2)
   MetaNetX MNXR96912

229. Chromate transport out via proton antiport (cytoplasm to periplasm) (CRO4t3pp)
   Chromate [cytosol] + H+ [periplasm] -> Chromate [periplasm] + H+ [cytosol]
   Genes: k141_411_32 and k141_87_30
   MetaNetX MNXR96913

230. L-cysteine export via ABC system (cytoplasm to periplasm) (CYSabc2pp), EC 3.6.3.21
   ATP [cytosol] + L-Cysteine [cytosol] + H2O [cytosol] -> ADP [cytosol] + L-Cysteine [periplasm] + H+ [cytosol] + Phosphate [cytosol]
   Genes: (k141_345_14 and k141_452_137) or (k141_345_14 and k141_452_43) or (k141_345_14 and k141_46_32)
   Rhea 29783, 29784; MetaNetX MNXR97026

231. L-cysteine uptake via ABC system (periplasm) (CYSabcpp), EC 3.6.3.21
   ATP [cytosol] + L-Cysteine [periplasm] + H2O [cytosol] -> ADP [cytosol] + L-Cysteine [cytosol] + H+ [cytosol] + Phosphate [cytosol]
   Genes: (k141_293_20 and k141_312_7 and k141_452_13) or (k141_293_20 and k141_452_13 and k141_452_14)
   Rhea 29783, 29784; MetaNetX MNXR97025

232. D-arabinose transport via proton symport (periplasm) (DARBt2rpp)
   D Arabinose [periplasm] + H+ [periplasm] -> D Arabinose [cytosol] + H+ [cytosol]
   Genes: k141_321_5
   MetaNetX MNXR97148

233. D-arabinose transport via proton antiport (periplasm) (DARBt3ipp)
   D Arabinose [cytosol] + H+ [periplasm] -> D Arabinose [periplasm] + H+ [cytosol]
   MetaNetX MNXR97149

234. Formate transport via proton symport (uptake only, periplasm) (FORt2pp)
   Formate [periplasm] + H+ [periplasm] -> Formate [cytosol] + H+ [cytosol]
   Genes: k141_366_180
   MetaNetX MNXR99621

235. Formate transport via diffusion (cytoplasm to periplasm) (FORtppi)
   Formate [cytosol] -> Formate [periplasm]
   Genes: k141_366_180
   Rhea 29679, 29680; MetaNetX MNXR99620

236. Oxalate:Formate antiporter (periplasm) (OXFOt4pp)
   Formate [cytosol] + Oxalate [periplasm] <-> Formate [periplasm] + Oxalate [cytosol]
   MetaNetX MNXR102242

237. Glycine betaine transport via ABC system (periplasm) (GLYBabcpp)
   ATP [cytosol] + Glycine betaine [periplasm] + H2O [cytosol] -> ADP [cytosol] + Glycine betaine [cytosol] + H+ [cytosol] + Phosphate [cytosol]
   Genes: k141_432_163 or k141_56_31 or k141_91_30 or (k141_56_31 and k141_56_32) or (k141_56_31 and k141_56_32 and k141_56_33)
   Rhea 32783, 32784; MetaNetX MNXR100314

238. Glycine betaine transport via proton antiport (periplasm) (GLYBt3pp)
   Glycine betaine [cytosol] + H+ [periplasm] -> Glycine betaine [periplasm] + H+ [cytosol]

239. Glutathione export via ABC system (cytoplasm to periplasm) (GTHRDabc2pp)
   ATP [cytosol] + Reduced glutathione [cytosol] + H2O [cytosol] -> ADP [cytosol] + Reduced glutathione [periplasm] + H+ [cytosol] + Phosphate [cytosol]
   Genes: k141_386_143 or (k141_345_14 and k141_452_137) or (k141_345_14 and k141_452_43) or (k141_345_14 and k141_46_32)
   Rhea 29787, 29788; MetaNetX MNXR100447

240. Reduced glutathione via ABC system (periplasm) (GTHRDabcpp)
   ATP [cytosol] + Reduced glutathione [periplasm] + H2O [cytosol] -> ADP [cytosol] + Reduced glutathione [cytosol] + H+ [cytosol] + Phosphate [cytosol]
   Genes: (k141_20_13 and k141_232_78 and k141_91_6 and k141_91_8) or (k141_232_77 and k141_232_78 and k141_282_79 and k141_91_8) or (k141_232_77 and k141_232_78 and k141_91_6 and k141_91_8)
   Rhea 29787, 29788; MetaNetX MNXR100448

241. L-isoleucine transport via ABC system (periplasm) (ILEabcpp)
   ATP [cytosol] + H2O [cytosol] + L-Isoleucine [periplasm] -> ADP [cytosol] + H+ [cytosol] + L-Isoleucine [cytosol] + Phosphate [cytosol]
   Genes: k141_166_8 or k141_200_27 or (k141_160_8 and k141_166_8) or (k141_166_8 and k141_342_44) or (k141_312_7 and k141_45_12)
   Rhea 29819, 29820; MetaNetX MNXR100821

242. L-isoleucine transport out via proton antiport (periplasm) (ILEt3pp)
   H+ [periplasm] + L-Isoleucine [cytosol] -> H+ [cytosol] + L-Isoleucine [periplasm]
   Genes: k141_345_9

243. L-isoleucine reversible transport via proton symport (periplasm) (ILEt2rpp)
   H+ [periplasm] + L-Isoleucine [periplasm] -> H+ [cytosol] + L-Isoleucine [cytosol]
   Genes: k141_432_195
   MetaNetX MNXR100822

244. L-leucine transport via ABC system (periplasm) (LEUabcpp)
   ATP [cytosol] + H2O [cytosol] + L-Leucine [periplasm] -> ADP [cytosol] + H+ [cytosol] + L-Leucine [cytosol] + Phosphate [cytosol]
   Genes: k141_166_8 or k141_200_27 or (k141_160_8 and k141_166_8) or (k141_166_8 and k141_342_44) or (k141_312_7 and k141_45_12)
   Rhea 29807, 29808; MetaNetX MNXR101054

245. L-leucine transport out via proton antiport (periplasm) (LEUt3pp)
   H+ [periplasm] + L-Leucine [cytosol] -> H+ [cytosol] + L-Leucine [periplasm]
   Genes: k141_345_9

246. L-leucine reversible transport via proton symport (periplasm) (LEUt2rpp)
   H+ [periplasm] + L-Leucine [periplasm] -> H+ [cytosol] + L-Leucine [cytosol]
   Genes: k141_432_195
   MetaNetX MNXR101055

247. L-lysine transport via ABC system (periplasm) (LYSabcpp), EC 3.6.3.21
   ATP [cytosol] + H2O [cytosol] + L-Lysine [periplasm] -> ADP [cytosol] + H+ [cytosol] + L-Lysine [cytosol] + Phosphate [cytosol]
   Genes: k141_196_148 or k141_45_11 or (k141_293_22 and k141_45_11) or (k141_312_6 and k141_45_11) or (k141_312_7 and k141_452_13) or (k141_293_20 and k141_452_13 and k141_45_11) or (k141_293_22 and k141_452_13 and k141_452_14)
   Rhea 29887, 29888; MetaNetX MNXR101265

248. L-lysine transport out via proton antiport (cytoplasm to periplasm) (LYSt3pp)
   H+ [periplasm] + L-Lysine [cytosol] -> H+ [cytosol] + L-Lysine [periplasm]
   Genes: k141_377_31
   MetaNetX MNXR101267

249. L-methionine transport via ABC system (periplasm) (METabcpp)
   ATP [cytosol] + H2O [cytosol] + L-Methionine [periplasm] -> ADP [cytosol] + H+ [cytosol] + L-Methionine [cytosol] + Phosphate [cytosol]
   Genes: (k141_196_148 and k141_196_149) or (k141_312_7 and k141_45_12) or (k141_186_43 and k141_186_44 and k141_186_45) or (k141_186_45 and k141_196_149 and k141_196_150) or (k141_196_148 and k141_196_149 and k141_196_150)
   Rhea 29779, 29780; MetaNetX MNXR101489

250. L-methionine tranport out via proton antiport (periplasm) (METt3pp)
   H+ [periplasm] + L-Methionine [cytosol] -> H+ [cytosol] + L-Methionine [periplasm]
   Genes: k141_345_9

251. Manganese transport in via permease (no H+) (MN2tipp)
   Manganese [cytosol] -> Manganese [periplasm]
   Genes: k141_386_90

252. Manganese (Mn+2) transport in via proton symport (periplasm) (MNt2pp)
   H+ [periplasm] + Manganese [periplasm] -> H+ [cytosol] + Manganese [cytosol]
   Genes: k141_349_16 or k141_405_2
   Rhea 29007, 29008; MetaNetX MNXR101681

253. Protoheme transport via ABC system  periplasm to cytosol (PHEME2abcpp)
   ATP [cytosol] + H2O [cytosol] + Protoheme [periplasm] -> ADP [cytosol] + H+ [cytosol] + Protoheme [cytosol] + Phosphate [cytosol]
   Genes: k141_136_9 and k141_342_117

254. Protoheme transport via ABC system (periplasm) (PHEMEabcpp), EC 3.6.3.41
   ATP [cytosol] + H2O [cytosol] + Protoheme [cytosol] -> ADP [cytosol] + H+ [cytosol] + Protoheme [periplasm] + Phosphate [cytosol]
   Genes: k141_172_4 or k141_298_36
   Rhea 19261, 19262; MetaNetX MNXR102624

255. L-valine transport via ABC system (periplasm) (VALabcpp)
   ATP [cytosol] + H2O [cytosol] + L-Valine [periplasm] -> ADP [cytosol] + H+ [cytosol] + Phosphate [cytosol] + L-Valine [cytosol]
   Genes: k141_166_8 or k141_200_27 or (k141_160_8 and k141_166_8) or (k141_166_8 and k141_342_44) or (k141_312_7 and k141_45_12)
   Rhea 29803, 29804; MetaNetX MNXR105187

256. L-valine transport out via proton antiport (periplasm) (VALt3pp)
   H+ [periplasm] + L-Valine [cytosol] -> H+ [cytosol] + L-Valine [periplasm]
   Genes: k141_345_9

257. L-valine reversible transport via proton symport (periplasm) (VALt2rpp)
   H+ [periplasm] + L-Valine [periplasm] -> H+ [cytosol] + L-Valine [cytosol]
   Genes: k141_432_195
   MetaNetX MNXR105188